1520815.0 (lanl/friendlyNets): Fatty acid biosynthesis
Organism: Ruminococcaceae bacterium D5
24 reactions and 11 genes.
The model file names no subsystems; reactions are grouped by the subsystem or pathway that their identifiers have in BiGG, VMH, KEGG or MetaCyc, so a group may be only a fragment of its pathway.

- (R)-3-Hydroxyoctanoyl-[acyl-carrier protein] <=> (2E)-Octenoyl-[acp] + H2O in the cytosol. (3R)-3-Hydroxybutanoyl-[acyl-carrier-protein] hydro-lyase (EC 2.3.1.85, 2.3.1.86, 4.2.1.58), encoded by SFJ53442.1.
- (R)-3-Hydroxybutanoyl-[acyl-carrier protein] <=> But-2-enoyl-[acyl-carrier protein] + H2O in the cytosol. (3R)-3-Hydroxybutanoyl-[acyl-carrier-protein] hydro-lyase (EC 4.2.1.58), encoded by SFJ53442.1.
- HMA <=> (2E)-Tetradecenoyl-[acp] + H2O in the cytosol. (3R)-3-Hydroxypalmitoyl-[acyl-carrier-protein] hydro-lyase (EC 2.3.1.85, 2.3.1.86, 4.2.1.59), encoded by SFJ53442.1.
- R-3-hydroxypalmitoyl-acyl-carrierprotein- + NADP <=> 3-oxohexadecanoyl-acp + NADPH in the cytosol. (3R)-3-Hydroxypalmitoyl-[acyl-carrier-protein]:NADP+ oxidoreductase (EC 1.1.1.100, 2.3.1.85, 2.3.1.86), encoded by SFI85542.1 or SFJ53543.1.
- D-3-Hydroxydodecanoyl-[acp] + NADP <=> NADPH + 3-oxododecanoyl-acp in the cytosol. (3R)-3-Hydroxydodecanoyl-[acyl-carrier-protein]:NADP+ oxidoreductase (EC 1.1.1.100, 2.3.1.85, 2.3.1.86), encoded by SFI85542.1 or SFJ53543.1.
- (R)-3-Hydroxydecanoyl-[acyl-carrier protein] + NADP <=> 3-oxodecanoyl-acp + NADPH + H+ in the cytosol. (3R)-3-Hydroxydecanoyl-[acyl-carrier-protein]:NADP+ oxidoreductase (EC 1.1.1.100, 2.3.1.85, 2.3.1.86), encoded by SFI85542.1 or SFJ53543.1.
- D-3-Hydroxyhexanoyl-[acp] + NADP <=> NADPH + 3-Oxohexanoyl-[acp] in the cytosol. (3R)-3-Hydroxyhexanoyl-[acyl-carrier-protein]:NADP+ oxidoreductase (EC 1.1.1.100, 2.3.1.85, 2.3.1.86), encoded by SFI85542.1 or SFJ53543.1.
- D-3-Hydroxyhexanoyl-[acp] <=> (2E)-Hexenoyl-[acp] + H2O in the cytosol. (3R)-3-Hydroxybutanoyl-[acyl-carrier-protein] hydro-lyase (EC 2.3.1.85, 2.3.1.86, 4.2.1.58), encoded by SFJ53442.1.
- NADP + (R)-3-Hydroxybutanoyl-[acyl-carrier protein] <=> NADPH + Acetoacetyl-ACP in the cytosol. (3R)-3-Hydroxybutanoyl-[acyl-carrier protein]:NADP+ oxidoreductase (EC 1.1.1.100, 2.3.1.85, 2.3.1.86), encoded by SFI85542.1 or SFJ53543.1.
- ATP + CoA + Palmitate => Palmitoyl-CoA + PPi + AMP + H+ in the cytosol. Palmitate:CoA ligase (AMP-forming) (EC 6.2.1.3), encoded by SFJ41421.1.
- NADP + HMA <=> NADPH + 3-oxotetradecanoyl-acp in the cytosol. (3R)-3-Hydroxytetradecanoyl-[acyl-carrier-protein]:NADP+ oxidoreductase (EC 1.1.1.100, 2.3.1.85, 2.3.1.86), encoded by SFI85542.1 or SFJ53543.1.
- D-3-Hydroxydodecanoyl-[acp] <=> (2E)-Dodecenoyl-[acp] + H2O in the cytosol. (3R)-3-Hydroxybutanoyl-[acyl-carrier-protein] hydro-lyase (EC 2.3.1.85, 2.3.1.86, 4.2.1.58), encoded by SFJ53442.1.
- ATP + Acetyl-CoA + H2CO3 => ADP + Phosphate + H+ + Malonyl-CoA in the cytosol. Acetyl-CoA:carbon-dioxide ligase (ADP-forming) (EC 6.4.1.2), encoded by SFI73750.1 or SFI73831.1 or SFI73750.1.
- H+ + Malonyl-CoA + ACP <=> CoA + Malonyl-acyl-carrierprotein- in the cytosol. Malonyl-CoA:[acyl-carrier-protein] S-malonyltransferase (EC 2.3.1.39, 2.3.1.85, 2.3.1.86), encoded by SFJ53572.1 or SFJ53647.1 or SFI80323.1.
- Butyryl-ACP + Malonyl-acyl-carrierprotein- => 3-Oxohexanoyl-[acp] + CO2 + ACP in the cytosol. butyryl-[acyl-carrier protein]:malonyl-[acyl-carrier-protein] C-acyltransferase (decarboxylating) (EC 2.3.1.179, 2.3.1.180, 2.3.1.41), encoded by SFJ53481.1.
- Acetyl-CoA + ACP <=> CoA + Acetyl-ACP in the cytosol. acetyl-CoA:[acyl-carrier-protein] S-acetyltransferase (EC 2.3.1.179, 2.3.1.180, 2.3.1.38), encoded by SFJ53647.1 or SFI80323.1.
- Acetyl-ACP + Malonyl-acyl-carrierprotein- => CO2 + Acetoacetyl-ACP + ACP in the cytosol. Acyl-[acyl-carrier-protein]:malonyl-[acyl-carrier-protein] C-acyltransferase (decarboxylating) (EC 2.3.1.179, 2.3.1.180, 2.3.1.41), encoded by SFJ53481.1.
- Hexanoyl-ACP + H+ + Malonyl-acyl-carrierprotein- => 3-oxooctanoyl-acp + CO2 + ACP in the cytosol. hexanoyl-[acyl-carrier protein]:malonyl-[acyl-carrier-protein] C-acyltransferase (decarboxylating) (EC 2.3.1.179, 2.3.1.180, 2.3.1.41), encoded by SFJ53481.1.
- NADP + (R)-3-Hydroxyoctanoyl-[acyl-carrier protein] <=> NADPH + H+ + 3-oxooctanoyl-acp in the cytosol. (3R)-3-Hydroxyoctanoyl-[acyl-carrier-protein]:NADP+ oxidoreductase (EC 1.1.1.100, 2.3.1.85, 2.3.1.86), encoded by SFI85542.1 or SFJ53543.1.
- Acetyl-CoA + Malonyl-acyl-carrierprotein- => Acetoacetyl-ACP + CoA + CO2 in the cytosol. FabH (EC 2.3.1.180), encoded by SFJ53677.1.
- Decanoyl-ACP + Malonyl-acyl-carrierprotein- => 3-oxododecanoyl-acp + CO2 + ACP in the cytosol. Decanoyl-[acyl-carrier protein]:malonyl-[acyl-carrier-protein] C-acyltransferase (decarboxylating) (EC 2.3.1.179, 2.3.1.180, 2.3.1.41), encoded by SFJ53481.1.
- Dodecanoyl-ACP + Malonyl-acyl-carrierprotein- => 3-oxotetradecanoyl-acp + CO2 + ACP in the cytosol. dodecanoyl-[acyl-carrier-protein]:malonyl-[acyl-carrier-protein] C-acyltransferase (decarboxylating) (EC 2.3.1.179, 2.3.1.180, 2.3.1.41), encoded by SFJ53481.1.
- Myristoyl-ACP + Malonyl-acyl-carrierprotein- => CO2 + 3-oxohexadecanoyl-acp + ACP in the cytosol. Tetradecanoyl-[acyl-carrier protein]:malonyl-[acyl-carrier-protein] C-acyltransferase (decarboxylating) (EC 2.3.1.179, 2.3.1.180, 2.3.1.41), encoded by SFJ53481.1.
- Octanoyl-ACP + Malonyl-acyl-carrierprotein- => CO2 + 3-oxodecanoyl-acp + ACP in the cytosol. Octanoyl-[acyl-carrier protein]:malonyl-[acyl-carrier-protein] C-acyltransferase (decarboxylating) (EC 2.3.1.179, 2.3.1.180, 2.3.1.41), encoded by SFJ53481.1.

Genes: SFJ53442.1, SFJ53481.1, SFJ53677.1, SFI85542.1, SFJ53543.1, SFJ53572.1, SFJ53647.1, SFI80323.1, SFJ41421.1, SFI73750.1, SFI73831.1